filtered-Reactions.tbl (DriesClose/Validation-PaRMMoSaHN): erythro-tetrahydrobiopterin biosynthesis I
Organism: an organism or community that the file does not name
5 reactions and 1 gene.

1. GTP 7,8-8,9-dihydrolase (rxn00299_c0), EC 3.5.4.16
   H2O + GTP → 2 H+ + Formate + 7,8-Dihydroneopterin 3'-triphosphate  (cytosol)
   Genes: MAHDIM_06575
   KEGG R00424; MetaNetX MNXR100453

2. formamidopyrimidine nucleoside triphosphate amidohydrolase (rxn03419_c0), EC 3.5.4.16
   H2O + Formamidopyrimidine nucleoside triphosphate ⇌ H+ + Formate + 2,5-Diaminopyrimidine nucleoside triphosphate  (cytosol)
   Genes: MAHDIM_06575
   MetaNetX MNXR105382

3. 2,5-Diaminopyrimidine nucleoside triphosphate mutase (rxn03421_c0), EC 3.5.4.16
   2,5-Diaminopyrimidine nucleoside triphosphate ⇌ 2,5-Diamino-6-(5'-triphosphoryl-3',4'-trihydroxy-2'-oxopentyl)- amino-4-oxopyrimidine  (cytosol)
   Genes: MAHDIM_06575
   KEGG R05048; MetaNetX MNXR105383

4. 2-Amino-4-hydroxy-6-(erythro-1,2,3-trihydroxypropyl) dihydropteridine triphosphate hydrolase (rxn03174_c0), EC 3.5.4.16
   2,5-Diamino-6-(5'-triphosphoryl-3',4'-trihydroxy-2'-oxopentyl)- amino-4-oxopyrimidine → H2O + 7,8-Dihydroneopterin 3'-triphosphate  (cytosol)
   Genes: MAHDIM_06575
   KEGG R04639; MetaNetX MNXR105370

5. GTP 8,9-hydrolase (rxn00302_c0), EC 3.5.4.16
   H2O + GTP → H+ + Formamidopyrimidine nucleoside triphosphate  (cytosol)
   Genes: MAHDIM_06575
   MetaNetX MNXR105308